# Biosynthesis of secondary metabolites - Gordonia sp. NB41Y
KEGG pathway gon01110
Organism: Gordonia sp. NB41Y (Prokaryotes > Bacteria > Actinomycetota > Gordonia)
Genes are placed on KEGG's reference pathway by orthology. The organism may not use every step.
Only part of this genome's gene assignments is listed here.
Class: Pathway map

Glyoxylate cycle (module M00012, complete in this genome):
(1) Acetyl-CoA + Oxaloacetate <=> Citrate. Reaction R00351.
(2) Citrate <=> cis-Aconitate. Citrate <=> cis-Aconitate + H2O (R01325, EC 4.2.1.3). Catalysed by aconitate hydratase A / 2-methylisocitrate dehydratase: acnA (Q9K23_01135).
(3) cis-Aconitate <=> Isocitrate. Isocitrate <=> cis-Aconitate + H2O (R01900, EC 4.2.1.3). Catalysed by aconitate hydratase A / 2-methylisocitrate dehydratase: acnA.
(4) Isocitrate <=> Glyoxylate. Isocitrate <=> Succinate + Glyoxylate (R00479, EC 4.1.3.1). Catalysed by isocitrate/methylisocitrate lyase: aceA (Q9K23_16345).
(5) Acetyl-CoA + Glyoxylate => (S)-Malate. Reaction R00472 or R00473 then R10612.
(6) (S)-Malate <=> Oxaloacetate. Reaction R00342.

Valine/isoleucine biosynthesis, pyruvate => valine / 2-oxobutanoate => isoleucine (module M00019, partly present):
(1) Pyruvate <=> (S)-2-Acetolactate. (S)-2-Acetolactate + CO2 <=> 2 Pyruvate (R00226, EC 2.2.1.6). Catalysed by acetolactate synthase I/III small subunit: ilvN (Q9K23_21855).
(2) (S)-2-Acetolactate <=> 3-Hydroxy-3-methyl-2-oxobutanoic acid (R05071, EC 1.1.1.86). Catalysed by ketol-acid reductoisomerase: ilvC (Q9K23_21860).
(3) 3-Hydroxy-3-methyl-2-oxobutanoic acid <=> (R)-2,3-Dihydroxy-3-methylbutanoate. (R)-2,3-Dihydroxy-3-methylbutanoate + NADP+ <=> 3-Hydroxy-3-methyl-2-oxobutanoic acid + NADPH + H+ (R04440, EC 1.1.1.86). Catalysed by ketol-acid reductoisomerase: ilvC.
Alternative to steps 2-3: (S)-2-Acetolactate => (R)-2,3-Dihydroxy-3-methylbutanoate. (R)-2,3-Dihydroxy-3-methylbutanoate + NADP+ <=> (S)-2-Acetolactate + NADPH + H+ (R04439, EC 1.1.1.86). Catalysed by ketol-acid reductoisomerase: ilvC.
(4) (R)-2,3-Dihydroxy-3-methylbutanoate <=> 3-Methyl-2-oxobutanoic acid. (R)-2,3-Dihydroxy-3-methylbutanoate <=> 3-Methyl-2-oxobutanoic acid + H2O (R04441, EC 4.2.1.9). Catalysed by dihydroxy-acid dehydratase: ilvD (Q9K23_21835).
(5) 3-Methyl-2-oxobutanoic acid <=> L-Valine. Reaction R01214.
(6) New starting compound: 2-Oxobutanoate <=> (S)-2-Aceto-2-hydroxybutanoate. Pyruvate + 2-Oxobutanoate <=> (S)-2-Aceto-2-hydroxybutanoate + CO2 (R08648, EC 2.2.1.6). Catalysed by acetolactate synthase I/III small subunit: ilvN.
(7) (S)-2-Aceto-2-hydroxybutanoate <=> (R)-3-Hydroxy-3-methyl-2-oxopentanoate (R05069, EC 1.1.1.86). Catalysed by ketol-acid reductoisomerase: ilvC.
(8) (R)-3-Hydroxy-3-methyl-2-oxopentanoate <=> (R)-2,3-Dihydroxy-3-methylpentanoate. (R)-2,3-Dihydroxy-3-methylpentanoate + NADP+ <=> (R)-3-Hydroxy-3-methyl-2-oxopentanoate + NADPH + H+ (R05068, EC 1.1.1.86). Catalysed by ketol-acid reductoisomerase: ilvC.
(9) (R)-2,3-Dihydroxy-3-methylpentanoate <=> (S)-3-Methyl-2-oxopentanoic acid. (R)-2,3-Dihydroxy-3-methylpentanoate <=> (S)-3-Methyl-2-oxopentanoic acid + H2O (R05070, EC 4.2.1.9). Catalysed by dihydroxy-acid dehydratase: ilvD.
(10) (S)-3-Methyl-2-oxopentanoic acid <=> L-Isoleucine. Reaction R02199.

Siroheme biosynthesis, glutamyl-tRNA => siroheme (module M00846, partly present):
(1) L-Glutamyl-tRNA(Glu) <=> (S)-4-Amino-5-oxopentanoate. Reaction R04109.
(2) (S)-4-Amino-5-oxopentanoate <=> 5-Aminolevulinate. Reaction R02272.
(3) 5-Aminolevulinate <=> Porphobilinogen. 2 5-Aminolevulinate <=> Porphobilinogen + 2 H2O (R00036, EC 4.2.1.24). Catalysed by porphobilinogen synthase: hemB (Q9K23_08370).
(4) Porphobilinogen <=> Hydroxymethylbilane. 4 Porphobilinogen + H2O <=> Hydroxymethylbilane + 4 Ammonia (R00084, EC 2.5.1.61). Catalysed by hydroxymethylbilane synthase: hemC (Q9K23_08380).
(5) Hydroxymethylbilane <=> Uroporphyrinogen III. Reaction R03165.
(6) Uroporphyrinogen III <=> Precorrin 2. 2 S-Adenosyl-L-methionine + Uroporphyrinogen III <=> 2 S-Adenosyl-L-homocysteine + Precorrin 2 (R03194, EC 2.1.1.107). Catalysed by uroporphyrin-III C-methyltransferase / precorrin-2 dehydrogenase / sirohydrochlorin ferrochelatase: cobA (Q9K23_02480).
(7) Precorrin 2 <=> Sirohydrochlorin. Precorrin 2 + NAD+ <=> Sirohydrochlorin + NADH + H+ (R03947, EC 1.3.1.76). Catalysed by uroporphyrin-III C-methyltransferase / precorrin-2 dehydrogenase / sirohydrochlorin ferrochelatase: cobA.
(8) Sirohydrochlorin <=> Siroheme. Siroheme + 2 H+ <=> Fe2+ + Sirohydrochlorin (R02864, EC 4.99.1.4). Catalysed by uroporphyrin-III C-methyltransferase / precorrin-2 dehydrogenase / sirohydrochlorin ferrochelatase: cobA.

Ornithine-ammonia cycle (module M00978, partly present):
(1) Ammonia <=> L-Glutamine. ATP + L-Glutamate + Ammonia <=> ADP + Orthophosphate + L-Glutamine (R00253, EC 6.3.1.2). Catalysed by glutamine synthetase: glnA (Q9K23_22910).
(2) L-Glutamine <=> Carbamoyl phosphate. 2 ATP + L-Glutamine + HCO3- + H2O <=> 2 ADP + Orthophosphate + L-Glutamate + Carbamoyl phosphate (R00575, EC 6.3.5.5). Catalysed by carbamoyl-phosphate synthase large subunit: carB (Q9K23_01545); carbamoyl-phosphate synthase small subunit: carA (Q9K23_01550).
(3) Carbamoyl phosphate <=> L-Citrulline. Carbamoyl phosphate + L-Ornithine <=> Orthophosphate + L-Citrulline (R01398, EC 2.1.3.3). Catalysed by ornithine carbamoyltransferase: argF (Q9K23_24180).
(4) L-Citrulline <=> N-(L-Arginino)succinate. Reaction R01954.
(5) N-(L-Arginino)succinate <=> L-Arginine. N-(L-Arginino)succinate <=> Fumarate + L-Arginine (R01086, EC 4.3.2.1). Catalysed by argininosuccinate lyase: argH (Q9K23_24195).
(6) L-Arginine <=> CO2 + Ammonia. Reaction R13308.

Leucine biosynthesis, 2-oxoisovalerate => 2-oxoisocaproate (module M00432, partly present):
(1) 3-Methyl-2-oxobutanoic acid + Acetyl-CoA <=> alpha-Isopropylmalate. alpha-Isopropylmalate + CoA <=> Acetyl-CoA + 3-Methyl-2-oxobutanoic acid + H2O (R01213, EC 2.3.3.13). Catalysed by 2-isopropylmalate synthase: leuA (Q9K23_10480).
(2) alpha-Isopropylmalate <=> (2R,3S)-3-Isopropylmalate. alpha-Isopropylmalate <=> 2-Isopropylmaleate + H2O (R03968, EC 4.2.1.33). Catalysed by 3-isopropylmalate/(R)-2-methylmalate dehydratase large subunit: leuC (Q9K23_21935); 3-isopropylmalate/(R)-2-methylmalate dehydratase small subunit: leuD (Q9K23_21940). Then: (2R,3S)-3-Isopropylmalate <=> 2-Isopropylmaleate + H2O (R04001, EC 4.2.1.33). Catalysed by 3-isopropylmalate/(R)-2-methylmalate dehydratase large subunit: leuC; 3-isopropylmalate/(R)-2-methylmalate dehydratase small subunit: leuD.
(3) (2R,3S)-3-Isopropylmalate => 4-Methyl-2-oxopentanoate. Reaction R04426 then R01652.

Further reactions:
N-(5'-Phospho-D-1'-ribulosylformimino)-5-amino-1-(5''-phospho-D-ribosyl)-4-imidazolecarboxamide <=> D-erythro-1-(Imidazol-4-yl)glycerol 3-phosphate. N-(5'-Phospho-D-1'-ribulosylformimino)-5-amino-1-(5''-phospho-D-ribosyl)-4-imidazolecarboxamide + L-Glutamine <=> D-erythro-1-(Imidazol-4-yl)glycerol 3-phosphate + 1-(5'-Phosphoribosyl)-5-amino-4-imidazolecarboxamide + L-Glutamate (R04558, EC 4.3.2.10). Catalysed by imidazole glycerol-phosphate synthase subunit HisF: hisF (Q9K23_23650).
L-Histidinol <=> L-Histidinal. L-Histidinol + NAD+ <=> L-Histidinal + NADH + H+ (R03012, EC 1.1.1.23). Catalysed by histidinol dehydrogenase: hisD (Q9K23_23615).
L-Histidinal <=> L-Histidine. L-Histidinal + H2O + NAD+ <=> L-Histidine + NADH + H+ (R01163, EC 1.1.1.23). Catalysed by histidinol dehydrogenase: hisD.
L-Glutamate <=> L-Glutamyl-tRNA(Glu). tRNA(Glu) + L-Glutamate + ATP <=> L-Glutamyl-tRNA(Glu) + Diphosphate + AMP (R05578, EC 6.1.1.17). Catalysed by glutamyl-tRNA synthetase: gluQRS (Q9K23_10730), gltX (Q9K23_21910).
Uroporphyrinogen III <=> Coproporphyrinogen III. Uroporphyrinogen III <=> Coproporphyrinogen III + 4 CO2 (R03197, EC 4.1.1.37). Catalysed by uroporphyrinogen decarboxylase: hemE (Q9K23_01910).
Glycine <=> L-Serine. 5,10-Methylenetetrahydrofolate + Glycine + H2O <=> Tetrahydrofolate + L-Serine (R00945, EC 2.1.2.1). Catalysed by glycine hydroxymethyltransferase: glyA (Q9K23_05260).
Glycine <=> Ammonia. Glycine + Tetrahydrofolate + NAD+ <=> 5,10-Methylenetetrahydrofolate + Ammonia + CO2 + NADH + H+ (R01221, EC 1.4.1.27). Catalysed by dihydrolipoyl dehydrogenase: lpdA (Q9K23_09330); glycine cleavage system T protein (aminomethyltransferase): gcvT (Q9K23_22985).
5-Amino-6-(1-D-ribitylamino)uracil + L-3,4-Dihydroxybutan-2-one 4-phosphate <=> 6,7-Dimethyl-8-(D-ribityl)lumazine. 5-Amino-6-(1-D-ribitylamino)uracil + L-3,4-Dihydroxybutan-2-one 4-phosphate <=> 6,7-Dimethyl-8-(D-ribityl)lumazine + 2 H2O + Orthophosphate (R04457, EC 2.5.1.78). Catalysed by 6,7-dimethyl-8-ribityllumazine synthase: ribH (Q9K23_01425).
1-Deoxy-D-xylulose 5-phosphate <=> 2-C-Methyl-D-erythritol 4-phosphate. 2-C-Methyl-D-erythritol 4-phosphate + NADP+ <=> 1-Deoxy-D-xylulose 5-phosphate + NADPH + H+ (R05688, EC 1.1.1.267). Catalysed by 1-deoxy-D-xylulose-5-phosphate reductoisomerase: dxr (Q9K23_02595).
2-C-Methyl-D-erythritol 2,4-cyclodiphosphate <=> 1-Hydroxy-2-methyl-2-butenyl 4-diphosphate. 2-C-Methyl-D-erythritol 2,4-cyclodiphosphate + 2 Reduced ferredoxin <=> 1-Hydroxy-2-methyl-2-butenyl 4-diphosphate + H2O + 2 Oxidized ferredoxin (R08689, EC 1.17.7.1). Catalysed by (E)-4-hydroxy-3-methylbut-2-enyl-diphosphate synthase: ispG (Q9K23_02585).
2-C-Methyl-D-erythritol 2,4-cyclodiphosphate <=> 1-Hydroxy-2-methyl-2-butenyl 4-diphosphate. 1-Hydroxy-2-methyl-2-butenyl 4-diphosphate + H2O + Oxidized flavodoxin <=> 2-C-Methyl-D-erythritol 2,4-cyclodiphosphate + Reduced flavodoxin (R10859, EC 1.17.7.3). Catalysed by (E)-4-hydroxy-3-methylbut-2-enyl-diphosphate synthase: ispG.
Anthraniloyl-CoA <=> 2-Methylquinolin-4-ol. Anthraniloyl-CoA + 2 Malonyl-CoA <=> 2-Methylquinolin-4-ol + 3 CO2 + 3 CoA (R12049, EC 2.3.1.-). Catalysed by acyl carrier protein: acpM (Q9K23_22725).
L-Methionine <=> S-Adenosyl-L-methionine. Orthophosphate + Diphosphate + S-Adenosyl-L-methionine <=> ATP + L-Methionine + H2O (R00177, EC 2.5.1.6). Catalysed by S-adenosylmethionine synthetase: metK (Q9K23_01480).
(2S,4S)-4-Hydroxy-2,3,4,5-tetrahydrodipicolinate <=> 2,3,4,5-Tetrahydrodipicolinate. 2,3,4,5-Tetrahydrodipicolinate + NAD+ + H2O <=> (2S,4S)-4-Hydroxy-2,3,4,5-tetrahydrodipicolinate + NADH + H+ (R04198, EC 1.17.1.8). Catalysed by 4-hydroxy-tetrahydrodipicolinate reductase: dapB (Q9K23_02320).
(2S,4S)-4-Hydroxy-2,3,4,5-tetrahydrodipicolinate <=> 2,3,4,5-Tetrahydrodipicolinate. 2,3,4,5-Tetrahydrodipicolinate + NADP+ + H2O <=> (2S,4S)-4-Hydroxy-2,3,4,5-tetrahydrodipicolinate + NADPH + H+ (R04199, EC 1.17.1.8). Catalysed by 4-hydroxy-tetrahydrodipicolinate reductase: dapB.
LL-2,6-Diaminoheptanedioate <=> meso-2,6-Diaminoheptanedioate (R02735, EC 5.1.1.7). Catalysed by diaminopimelate epimerase: dapF (Q9K23_02140).
2-Dehydro-3-deoxy-D-arabino-heptonate 7-phosphate <=> 3-Dehydroquinate. 2-Dehydro-3-deoxy-D-arabino-heptonate 7-phosphate <=> 3-Dehydroquinate + Orthophosphate (R03083, EC 4.2.3.4). Catalysed by 3-dehydroquinate synthase: aroB (Q9K23_01595).
3-Dehydroquinate <=> 3-Dehydroshikimate. 3-Dehydroquinate <=> 3-Dehydroshikimate + H2O (R03084, EC 4.2.1.10). Catalysed by 3-dehydroquinate dehydratase II: aroQ (Q9K23_11155).
5-O-(1-Carboxyvinyl)-3-phosphoshikimate <=> Chorismate. 5-O-(1-Carboxyvinyl)-3-phosphoshikimate <=> Chorismate + Orthophosphate (R01714, EC 4.2.3.5). Catalysed by chorismate synthase: aroC (Q9K23_01605).
D-Glucose 1-phosphate <=> ADP-glucose. ATP + D-Glucose 1-phosphate <=> Diphosphate + ADP-glucose (R00948, EC 2.7.7.27). Catalysed by glucose-1-phosphate adenylyltransferase: glgC (Q9K23_21340).
(R)-Pantoate + beta-Alanine <=> Pantothenate. ATP + (R)-Pantoate + beta-Alanine <=> AMP + Diphosphate + Pantothenate (R02473, EC 6.3.2.1). Catalysed by pantoate--beta-alanine ligase: panC (Q9K23_16585).
L-Homoserine <=> O-Phospho-L-homoserine. ATP + L-Homoserine <=> ADP + O-Phospho-L-homoserine (R01771, EC 2.7.1.39). Catalysed by homoserine kinase: thrB (Q9K23_03970).
dTDP-glucose <=> dTDP-4-oxo-6-deoxy-D-glucose. dTDP-glucose <=> dTDP-4-oxo-6-deoxy-D-glucose + H2O (R06513, EC 4.2.1.46). Catalysed by dTDP-glucose 4,6-dehydratase: rfbB (Q9K23_09795).
Ultra-long-chain mono-unsaturated trans-2-enoyl-[acyl-carrier protein] <=> Ultra-long-chain mono-unsaturated acyl-[acyl-carrier protein]. Ultra-long-chain mono-unsaturated acyl-[acyl-carrier protein] + NAD+ <=> Ultra-long-chain mono-unsaturated trans-2-enoyl-[acyl-carrier protein] + NADH + H+ (R13269, EC 1.3.1.118). Catalysed by meromycolic acid enoyl-[acyl-carrier protein] reductase: inhA (Q9K23_01100).
Ultra-long-chain di-unsaturated trans-2-enoyl-[acyl-carrier protein] <=> Ultra-long-chain di-unsaturated acyl-[acyl-carrier protein]. Ultra-long-chain di-unsaturated acyl-[acyl-carrier protein] + NAD+ <=> Ultra-long-chain di-unsaturated trans-2-enoyl-[acyl-carrier protein] + NADH + H+ (R13273, EC 1.3.1.118). Catalysed by meromycolic acid enoyl-[acyl-carrier protein] reductase: inhA.
Acetaldehyde <=> Acetate. Acetaldehyde + NADP+ + H2O <=> Acetate + NADPH + H+ (R00711, EC 1.2.1.-). Catalysed by aldehyde dehydrogenase: Q9K23_11585.
Pyruvate <=> Phosphoenolpyruvate. ATP + Pyruvate <=> ADP + Phosphoenolpyruvate (R00200, EC 2.7.1.40). Catalysed by pyruvate kinase: pyk (Q9K23_23705).
Pyruvate <=> Acetyl-CoA. Pyruvate + CoA + NAD+ <=> Acetyl-CoA + CO2 + NADH + H+ (R00209, EC 1.2.1.104). Catalysed by pyruvate dehydrogenase E1 component: aceE (Q9K23_22740); dihydrolipoyl dehydrogenase: lpdA.
Sinapyl alcohol <=> Syringyl lignin (R03919, EC 1.11.1.21). Catalysed by catalase-peroxidase: katG (Q9K23_24875).
Coniferyl alcohol <=> Guaiacyl lignin (R02596, EC 1.11.1.21). Catalysed by catalase-peroxidase: katG.
4-Coumaryl alcohol <=> p-Hydroxyphenyl lignin (R04007, EC 1.11.1.21). Catalysed by catalase-peroxidase: katG.
2-Oxoglutarate <=> Succinyl-CoA. 2-Oxoglutarate + CoA + NAD+ <=> Succinyl-CoA + CO2 + NADH + H+ (R08549, EC 1.2.1.105). Catalysed by dihydrolipoyl dehydrogenase: lpdA.
L-Glutamate <=> L-Glutamyl 5-phosphate. ATP + L-Glutamate <=> ADP + L-Glutamyl 5-phosphate (R00239, EC 2.7.2.11). Catalysed by glutamate 5-kinase: proB (Q9K23_02840).
N-Acetyl-L-glutamate <=> N-Acetyl-L-glutamate 5-phosphate. ATP + N-Acetyl-L-glutamate <=> ADP + N-Acetyl-L-glutamate 5-phosphate (R02649, EC 2.7.2.8). Catalysed by acetylglutamate kinase: argB (Q9K23_24170).
Uroporphyrinogen I <=> Coproporphyrinogen I. Uroporphyrinogen I <=> Coproporphyrinogen I + 4 CO2 (R04972, EC 4.1.1.37). Catalysed by uroporphyrinogen decarboxylase: hemE.
L-Serine <=> Pyruvate. L-Serine <=> Pyruvate + Ammonia (R00220, EC 4.3.1.19). Catalysed by threonine dehydratase: ilvA (Q9K23_23425).
L-Serine <=> O-Phospho-L-serine. O-Phospho-L-serine + H2O <=> L-Serine + Orthophosphate (R00582, EC 3.1.3.3). Catalysed by phosphoserine phosphatase: serB (Q9K23_21470).
O-Phospho-L-serine <=> 3-Phosphonooxypyruvate. O-Phospho-L-serine + 2-Oxoglutarate <=> 3-Phosphonooxypyruvate + L-Glutamate (R04173, EC 2.6.1.52). Catalysed by phosphoserine aminotransferase: serC (Q9K23_18765).
L-Homocysteine <=> L-Methionine. 5-Methyltetrahydrofolate + L-Homocysteine <=> Tetrahydrofolate + L-Methionine (R00946, EC 2.1.1.13). Catalysed by 5-methyltetrahydrofolate--homocysteine methyltransferase: metH (Q9K23_00890).
2-(2'-Methylthio)ethylmalic acid <=> 3-(2'-Methylthio)ethylmalic acid (R08620, EC 4.2.1.170). Catalysed by 3-isopropylmalate/(R)-2-methylmalate dehydratase large subunit: leuC.
L-Homocysteine <=> L-Methionine. 5-Methyltetrahydropteroyltri-L-glutamate + L-Homocysteine <=> Tetrahydropteroyltri-L-glutamate + L-Methionine (R04405, EC 2.1.1.14). Catalysed by 5-methyltetrahydropteroyltriglutamate--homocysteine methyltransferase: metE (Q9K23_04400).
2-Phospho-D-glycerate <=> 3-Phospho-D-glycerate (R01518, EC 5.4.2.11). Catalysed by 2,3-bisphosphoglycerate-dependent phosphoglycerate mutase: Q9K23_08475.
Ammonia <=> L-Glutamine. L-Glutamine + H2O <=> L-Glutamate + Ammonia (R00256, EC 3.5.1.2, 6.3.5.5). Catalysed by carbamoyl-phosphate synthase large subunit: carB; carbamoyl-phosphate synthase small subunit: carA; phosphoribosylformylglycinamidine synthase subunit PurQ / glutaminase: purQ (Q9K23_17585).
ATP + Glycerol <=> ADP + sn-Glycerol 3-phosphate (R00847, EC 2.7.1.30). Catalysed by glycerol kinase: glpK (Q9K23_04530).
ADP <=> ATP. ATP + NDP <=> ADP + Nucleoside triphosphate (R00331, EC 2.7.4.6). Catalysed by nucleoside-diphosphate kinase: ndk (Q9K23_02865).
N-Acetyl-L-glutamate 5-semialdehyde <=> N-Acetyl-L-glutamate 5-phosphate. N-Acetyl-L-glutamate 5-semialdehyde + Orthophosphate + NADP+ <=> N-Acetyl-L-glutamate 5-phosphate + NADPH + H+ (R03443, EC 1.2.1.38). Catalysed by N-acetyl-gamma-glutamyl-phosphate reductase: argC (Q9K23_24160).
D-Fructose 1,6-bisphosphate <=> Glycerone phosphate + D-Glyceraldehyde 3-phosphate (R01068, EC 4.1.2.13). Catalysed by fructose-bisphosphate aldolase, class II: fbaA (Q9K23_17210).
D-Glyceraldehyde 3-phosphate <=> Glycerone phosphate (R01015, EC 5.3.1.1). Catalysed by triosephosphate isomerase (TIM): tpiA (Q9K23_01385).
D-Glyceraldehyde 3-phosphate <=> 3-Phospho-D-glyceroyl phosphate. D-Glyceraldehyde 3-phosphate + Orthophosphate + NAD+ <=> 3-Phospho-D-glyceroyl phosphate + NADH + H+ (R01061, EC 1.2.1.12). Catalysed by glyceraldehyde 3-phosphate dehydrogenase (phosphorylating): gap (Q9K23_01395).
D-Fructose 6-phosphate <=> D-Fructose 1,6-bisphosphate. D-Fructose 1,6-bisphosphate + H2O <=> D-Fructose 6-phosphate + Orthophosphate (R00762, EC 3.1.3.11). Catalysed by fructose-1,6-bisphosphatase II: glpX (Q9K23_05125).
2-Oxoadipate <=> Glutaryl-CoA. 2-Oxoadipate + CoA + NAD+ <=> Glutaryl-CoA + CO2 + NADH + H+ (R01933, EC 1.2.1.-). Catalysed by dihydrolipoyl dehydrogenase: lpdA.
D-Glucose 1-phosphate <=> alpha-D-Glucose 6-phosphate (R00959, EC 5.4.2.2). Catalysed by phosphoglucomutase: pgm (Q9K23_20615).
beta-D-Glucose 6-phosphate <=> D-Glucono-1,5-lactone 6-phosphate. beta-D-Glucose 6-phosphate + NADP+ <=> D-Glucono-1,5-lactone 6-phosphate + NADPH + H+ (R02736, EC 1.1.1.363, 1.1.1.49). Catalysed by glucose-6-phosphate 1-dehydrogenase: zwf (Q9K23_01360).
6-Phospho-D-gluconate <=> D-Ribulose 5-phosphate. 6-Phospho-D-gluconate + NADP+ <=> D-Ribulose 5-phosphate + CO2 + NADPH + H+ (R01528, EC 1.1.1.44). Catalysed by 6-phosphogluconate dehydrogenase: gnd (Q9K23_12745), gndA (Q9K23_24695).
6-Phospho-D-gluconate <=> D-Ribulose 5-phosphate. 6-Phospho-D-gluconate + NAD+ <=> D-Ribulose 5-phosphate + CO2 + NADH + H+ (R10221, EC 1.1.1.343). Catalysed by 6-phosphogluconate dehydrogenase: gnd, gndA.
beta-D-Glucose 6-phosphate <=> D-Glucono-1,5-lactone 6-phosphate. beta-D-Glucose 6-phosphate + NAD+ <=> D-Glucono-1,5-lactone 6-phosphate + NADH + H+ (R10907, EC 1.1.1.363). Catalysed by glucose-6-phosphate 1-dehydrogenase: zwf.
D-Glucose 1-phosphate <=> D-Glucose 6-phosphate (R08639, EC 5.4.2.2). Catalysed by phosphoglucomutase: pgm.
Starch <=> D-Glucose 1-phosphate. Starch + Orthophosphate <=> Amylose + D-Glucose 1-phosphate (R02111, EC 2.4.1.1). Catalysed by glycogen phosphorylase: glgP (Q9K23_00835).
Succinate <=> Succinyl-CoA. ATP + Succinate + CoA <=> ADP + Orthophosphate + Succinyl-CoA (R00405, EC 6.2.1.5). Catalysed by succinyl-CoA synthetase alpha subunit: sucD (Q9K23_06695); succinyl-CoA synthetase beta subunit: sucC (Q9K23_06700).
Succinate <=> Fumarate. Quinone + Succinate <=> Hydroquinone + Fumarate (R02164, EC 1.3.5.1). Catalysed by succinate dehydrogenase flavoprotein subunit: sdhA (Q9K23_04630).
L-Threonine <=> 2-Oxobutanoate. L-Threonine <=> 2-Oxobutanoate + Ammonia (R00996, EC 4.3.1.19). Catalysed by threonine dehydratase: ilvA.
IMP <=> 1-(5'-Phosphoribosyl)-5-formamido-4-imidazolecarboxamide. IMP + H2O <=> 1-(5'-Phosphoribosyl)-5-formamido-4-imidazolecarboxamide (R01127, EC 3.5.4.10). Catalysed by phosphoribosylaminoimidazolecarboxamide formyltransferase / IMP cyclohydrolase: purH (Q9K23_06535).
IMP <=> Xanthosine 5'-phosphate. IMP + NAD+ + H2O <=> Xanthosine 5'-phosphate + NADH + H+ (R01130, EC 1.1.1.205). Catalysed by IMP dehydrogenase: guaB (Q9K23_04815).
Xanthosine 5'-phosphate <=> Xanthine. Xanthosine 5'-phosphate + Diphosphate <=> Xanthine + 5-Phospho-alpha-D-ribose 1-diphosphate (R02142, EC 2.4.2.8). Catalysed by hypoxanthine phosphoribosyltransferase: hpt (Q9K23_16540).
Sulfate <=> Adenylyl sulfate. ATP + Sulfate <=> Diphosphate + Adenylyl sulfate (R00529, EC 2.7.7.4). Catalysed by bifunctional enzyme CysN/CysC: cysC (Q9K23_05720), cysC (Q9K23_18060); sulfate adenylyltransferase subunit 2: cysD (Q9K23_05725), cysD (Q9K23_18055), cysD (Q9K23_22165).
5-Phosphoribosylamine <=> 5-Phospho-alpha-D-ribose 1-diphosphate. 5-Phosphoribosylamine + Diphosphate + L-Glutamate <=> L-Glutamine + 5-Phospho-alpha-D-ribose 1-diphosphate + H2O (R01072, EC 2.4.2.14). Catalysed by amidophosphoribosyltransferase: purF (Q9K23_18120).
5'-Phosphoribosyl-N-formylglycinamide <=> 2-(Formamido)-N1-(5'-phosphoribosyl)acetamidine. ATP + 5'-Phosphoribosyl-N-formylglycinamide + L-Glutamine + H2O <=> ADP + Orthophosphate + 2-(Formamido)-N1-(5'-phosphoribosyl)acetamidine + L-Glutamate (R04463, EC 6.3.5.3). Catalysed by phosphoribosylformylglycinamidine synthase subunit PurQ / glutaminase: purQ; phosphoribosylformylglycinamidine synthase subunit PurL: purL (Q9K23_18075).
2-(Formamido)-N1-(5'-phosphoribosyl)acetamidine <=> Aminoimidazole ribotide. ATP + 2-(Formamido)-N1-(5'-phosphoribosyl)acetamidine <=> ADP + Orthophosphate + Aminoimidazole ribotide (R04208, EC 6.3.3.1). Catalysed by phosphoribosylformylglycinamidine cyclo-ligase: purM (Q9K23_18125).
1-(5'-Phosphoribosyl)-5-amino-4-(N-succinocarboxamide)-imidazole <=> 1-(5'-Phosphoribosyl)-5-amino-4-imidazolecarboxamide. 1-(5'-Phosphoribosyl)-5-amino-4-(N-succinocarboxamide)-imidazole <=> Fumarate + 1-(5'-Phosphoribosyl)-5-amino-4-imidazolecarboxamide (R04559, EC 4.3.2.2). Catalysed by adenylosuccinate lyase: purB (Q9K23_17540).
1-(5'-Phosphoribosyl)-5-amino-4-imidazolecarboxamide <=> 1-(5'-Phosphoribosyl)-5-formamido-4-imidazolecarboxamide. 10-Formyltetrahydrofolate + 1-(5'-Phosphoribosyl)-5-amino-4-imidazolecarboxamide <=> Tetrahydrofolate + 1-(5'-Phosphoribosyl)-5-formamido-4-imidazolecarboxamide (R04560, EC 2.1.2.3). Catalysed by phosphoribosylaminoimidazolecarboxamide formyltransferase / IMP cyclohydrolase: purH.
Links Very-long-chain acyl-[acyl-carrier protein] and Very-long-chain trans-2-enoyl-[acyl-carrier protein]. Very-long-chain acyl-[acyl-carrier protein] + NAD+ <=> Very-long-chain trans-2-enoyl-[acyl-carrier protein] + NADH + H+ (R13265, EC 1.3.1.118). Catalysed by meromycolic acid enoyl-[acyl-carrier protein] reductase: inhA.
Enzyme N6-(dihydrolipoyl)lysine + NAD+ <=> Enzyme N6-(lipoyl)lysine + NADH + H+ (R07618, EC 1.8.1.4). Catalysed by dihydrolipoyl dehydrogenase: lpdA.
Long-chain acyl-[acyl-carrier protein] + NAD+ <=> Long-chain trans-2-enoyl-[acyl-carrier protein] + NADH + H+ (R13261, EC 1.3.1.118). Catalysed by meromycolic acid enoyl-[acyl-carrier protein] reductase: inhA.

Other genes on the map:
pks13 (Q9K23_11195): polyketide synthase Pks13 [K12437]

Modules complete in this genome:
Glyoxylate cycle (M00012)
